bin36.fa_assembly.RAST.mdl (vicru93/Community-scale-metabolic-modelling-in-AD): Reactions with no subsystem (part 1 of 2)
Organism: an organism or community that the file does not name
107 reactions and 273 genes.

1. FACOAL160(ISO) (rxn05250_c0), EC 6.2.1.3
   ATP + CoA + fa6 → PPi + AMP + fa6coa  (cytosol)
   Genes: bin36.fa_assembly.RAST.CDS.254 and bin36.fa_assembly.RAST.CDS.33_mRNA and bin36.fa_assembly.RAST.CDS.33 and bin36.fa_assembly.RAST.CDS.1447 and bin36.fa_assembly.RAST.CDS.1447_mRNA and bin36.fa_assembly.RAST.CDS.254_mRNA

2. isohexadecanoyl-1-acylglycerol-3-phosphate O-acyltransferase (rxn10219_c0), EC 2.3.1.51
   fa6coa + 1-isohexadecanoyl-sn-glycerol 3-phosphate → CoA + H+ + 1,2-diisohexadecanoyl-sn-glycerol 3-phosphate  (cytosol)
   Genes: bin36.fa_assembly.RAST.CDS.288

3. isohexadecanoyl-phosphatidate cytidylyltransferase (rxn10225_c0), EC 2.7.7.41
   CTP + 1,2-diisohexadecanoyl-sn-glycerol 3-phosphate → PPi + H+ + CDP-1,2-diisohexadecanoylglycerol  (cytosol)
   Genes: bin36.fa_assembly.RAST.CDS.813_mRNA and bin36.fa_assembly.RAST.CDS.813

4. isohexadecanoyl-CDPdiacylglycerol:sn-glycerol-3-phosphate 3-phosphatidyltransferase (rxn10264_c0), EC 2.7.8.5
   Glycerol-3-phosphate + CDP-1,2-diisohexadecanoylglycerol ⇌ CMP + Diisohexadecanoylphosphatidylglycerophosphate  (cytosol)
   Genes: bin36.fa_assembly.RAST.CDS.1320_mRNA and bin36.fa_assembly.RAST.CDS.1320

5. [Acyl-carrier-protein] acetyltransferase (rxn05457_c0)
   CoA + Myristoyl-ACP ⇌ Myristoyl-CoA + ACP  (cytosol)
   Genes: bin36.fa_assembly.RAST.CDS.1526 and bin36.fa_assembly.RAST.CDS.1526_mRNA

6. myristoyl-1-acylglycerol-3-phosphate O-acyltransferase (rxn10212_c0), EC 2.3.1.51
   H+ + Myristoyl-CoA + 1-tetradecanoyl-sn-glycerol 3-phosphate → CoA + 1,2-ditetradecanoyl-sn-glycerol 3-phosphate  (cytosol)
   Genes: bin36.fa_assembly.RAST.CDS.288

7. GramNegativeBiomass (bio1_biomass)
   0.0121667 DNA + 0.544167 Protein + 0.191167 mRNA + 0.00160004 CoA + 0.00160004 ACP + 0.00160004 NAD + 0.00160004 NADP + 0.00160004 K+ + 0.00160004 Mg + 0.00160004 fe3 + 0.00160004 Ca2+ + 0.00160004 Cl- + 0.00160004 Co2+ + 0.00160004 Cu2+ + 0.00160004 FAD + 0.00160004 Fe2+ + 0.00160004 Mn2+ + 0.00160004 Sulfate + 0.00160004 Zn2+ + 0.00160004 Pyridoxal phosphate + 0.00160004 Riboflavin + 0.00160004 S-Adenosyl-L-methionine + 0.00160004 10-Formyltetrahydrofolate + 0.00160004 Tetrahydrofolate + 0.00160004 5-Methyltetrahydrofolate + 0.00160004 GSH + 0.00160004 Heme + 0.00160004 Siroheme + 0.00160004 Spermidine + 0.00160004 Putrescine + 0.00160004 TPP + 0.00160004 Ubiquinone-8 + 0.00160004 2-Demethylmenaquinone 8 + 0.00160004 Menaquinone 8 + 0.00160004 Calomide + 0.0248035 Stearoylcardiolipin (B. subtilis) + 0.0248035 Phosphatidylglycerol dioctadecanoyl + 0.0248035 phosphatidylethanolamine dioctadecanoyl + 0.0320793 Lauroyl-KDO2-lipid IV(A) + 0.0320793 Bactoprenyl diphosphate + 0.0320793 Peptidoglycan polymer (n subunits) + 40 ATP + 40 H2O → 0.00160004 apo-ACP + 39.9984 Phosphate + 0.00160004 Dimethylbenzimidazole + 0.00160004 Cobinamide + 0.0320793 Peptidoglycan polymer (n-1 subunits) + 40 ADP + 40 H+ + Biomass  (cytosol)

8. Peptidoglycan subunit synthesis (rxn10199_c0)
   Undecaprenyl-diphospho-N-acetylmuramoyl--N-acetylglucosamine-L-ala-D-glu-meso-2-6-diaminopimeloyl-D-ala-D-ala + Peptidoglycan polymer (n-1 subunits) ⇌ Bactoprenyl diphosphate + Peptidoglycan polymer (n subunits)  (cytosol)
   Genes: bin36.fa_assembly.RAST.CDS.83

9. Gly-Phe aminopeptidase (rxn12846_c0), EC 3.4.11.2
   H2O + Gly-Phe ⇌ Glycine + L-Phenylalanine  (cytosol)
   Genes: bin36.fa_assembly.RAST.CDS.1227 and bin36.fa_assembly.RAST.CDS.1227_mRNA

10. aminopeptidase (rxn12641_c0), EC 3.4.13.18
   H2O + L-alanylglycine ⇌ Glycine + L-Alanine  (cytosol)
   Genes: bin36.fa_assembly.RAST.CDS.1227 and bin36.fa_assembly.RAST.CDS.1227_mRNA

11. Gly-Try aminopeptidase (rxn12847_c0), EC 3.4.11.2
   H2O + Gly-Tyr ⇌ Glycine + L-Tyrosine  (cytosol)
   Genes: bin36.fa_assembly.RAST.CDS.1227 and bin36.fa_assembly.RAST.CDS.1227_mRNA

12. aminopeptidase (rxn12646_c0), EC 3.4.13.18
   H2O + Gly-Gln ⇌ Glycine + L-Glutamine  (cytosol)
   Genes: bin36.fa_assembly.RAST.CDS.1227 and bin36.fa_assembly.RAST.CDS.1227_mRNA

13. Gly-Cys aminopeptidase (rxn12844_c0), EC 3.4.11.2
   H2O + Gly-Cys ⇌ Glycine + L-Cysteine  (cytosol)
   Genes: bin36.fa_assembly.RAST.CDS.1227 and bin36.fa_assembly.RAST.CDS.1227_mRNA

14. Protein synthesis (B. subtilis) (rxn05296_c0)
   0.388589 L-Glutamate + 27.685 H2O + 35.595 ATP + 0.904338 Glycine + 0.759012 L-Alanine + 0.506271 L-Lysine + 0.356206 L-Aspartate + 0.437557 L-Arginine + 0.388589 L-Glutamine + 0.318295 L-Serine + 0.226677 L-Methionine + 0.0837204 L-Tryptophan + 0.274066 L-Phenylalanine + 0.21404 L-Tyrosine + 0.135058 L-Cysteine + 0.665814 L-Leucine + 0.140587 L-Histidine + 0.326983 L-Proline + 0.356206 L-Asparagine + 0.624744 L-Valine + 0.374372 L-Threonine + 0.428869 L-Isoleucine → Protein + 35.595 ADP + 35.595 Phosphate + 35.595 H+  (cytosol)
   Genes: bin36.fa_assembly.RAST.CDS.235_mRNA and bin36.fa_assembly.RAST.CDS.287_mRNA and bin36.fa_assembly.RAST.CDS.1621_mRNA and bin36.fa_assembly.RAST.CDS.1264 and bin36.fa_assembly.RAST.CDS.974_mRNA and bin36.fa_assembly.RAST.CDS.236 and bin36.fa_assembly.RAST.CDS.1264_mRNA and bin36.fa_assembly.RAST.CDS.1053 and bin36.fa_assembly.RAST.CDS.1190 and bin36.fa_assembly.RAST.CDS.1315_mRNA and bin36.fa_assembly.RAST.CDS.237 and bin36.fa_assembly.RAST.CDS.1288_mRNA and bin36.fa_assembly.RAST.CDS.287 and bin36.fa_assembly.RAST.CDS.1275_mRNA and bin36.fa_assembly.RAST.CDS.1276 and bin36.fa_assembly.RAST.CDS.1204 and bin36.fa_assembly.RAST.CDS.1054_mRNA and bin36.fa_assembly.RAST.CDS.883 and bin36.fa_assembly.RAST.CDS.294 and bin36.fa_assembly.RAST.CDS.1318 and bin36.fa_assembly.RAST.CDS.239 and bin36.fa_assembly.RAST.CDS.1274 and bin36.fa_assembly.RAST.CDS.1181_mRNA and bin36.fa_assembly.RAST.CDS.1124 and bin36.fa_assembly.RAST.CDS.1332_mRNA and bin36.fa_assembly.RAST.CDS.1296_mRNA and bin36.fa_assembly.RAST.CDS.234 and bin36.fa_assembly.RAST.CDS.1620 and bin36.fa_assembly.RAST.CDS.1262_mRNA and bin36.fa_assembly.RAST.CDS.1279 and bin36.fa_assembly.RAST.CDS.1771_mRNA and bin36.fa_assembly.RAST.CDS.1173_mRNA and bin36.fa_assembly.RAST.CDS.1259 and bin36.fa_assembly.RAST.CDS.1212_mRNA and bin36.fa_assembly.RAST.CDS.1273 and bin36.fa_assembly.RAST.CDS.239_mRNA and bin36.fa_assembly.RAST.CDS.1212 and bin36.fa_assembly.RAST.CDS.1621 and bin36.fa_assembly.RAST.CDS.236_mRNA and bin36.fa_assembly.RAST.CDS.28 and bin36.fa_assembly.RAST.CDS.1092_mRNA and bin36.fa_assembly.RAST.CDS.295_mRNA and bin36.fa_assembly.RAST.CDS.235 and bin36.fa_assembly.RAST.CDS.1288 and bin36.fa_assembly.RAST.CDS.1270_mRNA and bin36.fa_assembly.RAST.CDS.658_mRNA and bin36.fa_assembly.RAST.CDS.1274_mRNA and bin36.fa_assembly.RAST.CDS.1180 and bin36.fa_assembly.RAST.CDS.242 and bin36.fa_assembly.RAST.CDS.797 and bin36.fa_assembly.RAST.CDS.1278_mRNA and bin36.fa_assembly.RAST.CDS.1180_mRNA and bin36.fa_assembly.RAST.CDS.1771 and bin36.fa_assembly.RAST.CDS.1205 and bin36.fa_assembly.RAST.CDS.1714_mRNA and bin36.fa_assembly.RAST.CDS.1714 and bin36.fa_assembly.RAST.CDS.973_mRNA and bin36.fa_assembly.RAST.CDS.1719_mRNA and bin36.fa_assembly.RAST.CDS.555_mRNA and bin36.fa_assembly.RAST.CDS.616 and bin36.fa_assembly.RAST.CDS.1260 and bin36.fa_assembly.RAST.CDS.1779_mRNA and bin36.fa_assembly.RAST.CDS.1261_mRNA and bin36.fa_assembly.RAST.CDS.1279_mRNA and bin36.fa_assembly.RAST.CDS.1293 and bin36.fa_assembly.RAST.CDS.876 and bin36.fa_assembly.RAST.CDS.1278 and bin36.fa_assembly.RAST.CDS.293 and bin36.fa_assembly.RAST.CDS.1779 and bin36.fa_assembly.RAST.CDS.1620_mRNA and bin36.fa_assembly.RAST.CDS.1169_mRNA and bin36.fa_assembly.RAST.CDS.1717_mRNA and bin36.fa_assembly.RAST.CDS.1298 and bin36.fa_assembly.RAST.CDS.1271_mRNA and bin36.fa_assembly.RAST.CDS.321 and bin36.fa_assembly.RAST.CDS.1266_mRNA and bin36.fa_assembly.RAST.CDS.125 and bin36.fa_assembly.RAST.CDS.974 and bin36.fa_assembly.RAST.CDS.973 and bin36.fa_assembly.RAST.CDS.1263 and bin36.fa_assembly.RAST.CDS.1627 and bin36.fa_assembly.RAST.CDS.1289 and bin36.fa_assembly.RAST.CDS.1259_mRNA and bin36.fa_assembly.RAST.CDS.1272_mRNA and bin36.fa_assembly.RAST.CDS.1124_mRNA and bin36.fa_assembly.RAST.CDS.293_mRNA and bin36.fa_assembly.RAST.CDS.1289_mRNA and bin36.fa_assembly.RAST.CDS.1263_mRNA and bin36.fa_assembly.RAST.CDS.1262 and bin36.fa_assembly.RAST.CDS.1276_mRNA and bin36.fa_assembly.RAST.CDS.1277 and bin36.fa_assembly.RAST.CDS.1205_mRNA and bin36.fa_assembly.RAST.CDS.1267 and bin36.fa_assembly.RAST.CDS.1172_mRNA and bin36.fa_assembly.RAST.CDS.1054 and bin36.fa_assembly.RAST.CDS.555 and bin36.fa_assembly.RAST.CDS.960_mRNA and bin36.fa_assembly.RAST.CDS.1169 and bin36.fa_assembly.RAST.CDS.1092 and bin36.fa_assembly.RAST.CDS.1718_mRNA and bin36.fa_assembly.RAST.CDS.321_mRNA and bin36.fa_assembly.RAST.CDS.1267_mRNA and bin36.fa_assembly.RAST.CDS.960 and bin36.fa_assembly.RAST.CDS.1297 and bin36.fa_assembly.RAST.CDS.1432_mRNA and bin36.fa_assembly.RAST.CDS.1260_mRNA and bin36.fa_assembly.RAST.CDS.28_mRNA and bin36.fa_assembly.RAST.CDS.1272 and bin36.fa_assembly.RAST.CDS.1275 and bin36.fa_assembly.RAST.CDS.1296 and bin36.fa_assembly.RAST.CDS.826_mRNA and bin36.fa_assembly.RAST.CDS.1277_mRNA and bin36.fa_assembly.RAST.CDS.1053_mRNA and bin36.fa_assembly.RAST.CDS.1265_mRNA and bin36.fa_assembly.RAST.CDS.295 and bin36.fa_assembly.RAST.CDS.1204_mRNA and bin36.fa_assembly.RAST.CDS.1717 and bin36.fa_assembly.RAST.CDS.294_mRNA and bin36.fa_assembly.RAST.CDS.1268_mRNA and bin36.fa_assembly.RAST.CDS.1332 and bin36.fa_assembly.RAST.CDS.1173 and bin36.fa_assembly.RAST.CDS.125_mRNA and bin36.fa_assembly.RAST.CDS.1181 and bin36.fa_assembly.RAST.CDS.1269_mRNA and bin36.fa_assembly.RAST.CDS.1172 and bin36.fa_assembly.RAST.CDS.1265 and bin36.fa_assembly.RAST.CDS.1190_mRNA and bin36.fa_assembly.RAST.CDS.1769 and bin36.fa_assembly.RAST.CDS.883_mRNA and bin36.fa_assembly.RAST.CDS.797_mRNA and bin36.fa_assembly.RAST.CDS.876_mRNA and bin36.fa_assembly.RAST.CDS.1432 and bin36.fa_assembly.RAST.CDS.1627_mRNA and bin36.fa_assembly.RAST.CDS.1266 and bin36.fa_assembly.RAST.CDS.1718 and bin36.fa_assembly.RAST.CDS.1315 and bin36.fa_assembly.RAST.CDS.826 and bin36.fa_assembly.RAST.CDS.1719 and bin36.fa_assembly.RAST.CDS.1297_mRNA and bin36.fa_assembly.RAST.CDS.658 and bin36.fa_assembly.RAST.CDS.1261 and bin36.fa_assembly.RAST.CDS.1271 and bin36.fa_assembly.RAST.CDS.1270 and bin36.fa_assembly.RAST.CDS.1268 and bin36.fa_assembly.RAST.CDS.1298_mRNA and bin36.fa_assembly.RAST.CDS.1269

15. Gly-Leu aminopeptidase (rxn12845_c0), EC 3.4.11.2
   H2O + Gly-Leu ⇌ Glycine + L-Leucine  (cytosol)
   Genes: bin36.fa_assembly.RAST.CDS.1227 and bin36.fa_assembly.RAST.CDS.1227_mRNA

16. aminopeptidase (rxn12635_c0), EC 3.4.13.18
   H2O + Gly-Met ⇌ Glycine + L-Methionine  (cytosol)
   Genes: bin36.fa_assembly.RAST.CDS.1227 and bin36.fa_assembly.RAST.CDS.1227_mRNA

17. methionyl aminopeptidase (rxn12645_c0)
   H2O + gly-asn-L ⇌ Glycine + L-Asparagine  (cytosol)
   Genes: bin36.fa_assembly.RAST.CDS.1227 and bin36.fa_assembly.RAST.CDS.1227_mRNA

18. methionyl aminopeptidase (rxn12636_c0)
   H2O + H+ + met-L-ala-L ⇌ L-Alanine + L-Methionine  (cytosol)
   Genes: bin36.fa_assembly.RAST.CDS.1227 and bin36.fa_assembly.RAST.CDS.1227_mRNA

19. methionyl aminopeptidase (rxn12644_c0)
   H2O + ala-L-Thr-L ⇌ L-Alanine + L-Threonine  (cytosol)
   Genes: bin36.fa_assembly.RAST.CDS.1227 and bin36.fa_assembly.RAST.CDS.1227_mRNA

20. aminopeptidase (rxn12639_c0), EC 3.4.13.18
   H2O + Ala-Gln ⇌ L-Alanine + L-Glutamine  (cytosol)
   Genes: bin36.fa_assembly.RAST.CDS.1227 and bin36.fa_assembly.RAST.CDS.1227_mRNA

21. methionyl aminopeptidase (rxn12640_c0)
   H2O + ala-L-glu-L ⇌ L-Glutamate + L-Alanine  (cytosol)
   Genes: bin36.fa_assembly.RAST.CDS.1227 and bin36.fa_assembly.RAST.CDS.1227_mRNA

22. 10-Formyltetrahydrofolate:L-glutamate ligase (ADP-forming) (rxn01210_c0), EC 6.3.2.12, 6.3.2.17
   ATP + L-Glutamate + 10-Formyltetrahydrofolate → ADP + Phosphate + H+ + 10-Formyl-THF-L-glutamate  (cytosol)
   Genes: bin36.fa_assembly.RAST.CDS.564 and bin36.fa_assembly.RAST.CDS.1123

23. aminopeptidase (rxn12633_c0), EC 3.4.13.18
   H2O + ala-L-asp-L ⇌ L-Alanine + L-Aspartate  (cytosol)
   Genes: bin36.fa_assembly.RAST.CDS.1227 and bin36.fa_assembly.RAST.CDS.1227_mRNA

24. aminopeptidase (rxn12642_c0), EC 3.4.13.18
   H2O + Ala-His ⇌ L-Alanine + L-Histidine  (cytosol)
   Genes: bin36.fa_assembly.RAST.CDS.1227 and bin36.fa_assembly.RAST.CDS.1227_mRNA

25. 13-methyl-3-oxo-tetra-decanoyl-ACP:NADP+ oxidoreductase (rxn05401_c0), EC 1.1.1.0
   NADPH + H+ + 13-methyl-3-oxo-tetra-decanoyl-ACP ⇌ NADP + 13-methyl-3-hydroxy-tetra-decanoyl-ACP  (cytosol)
   Genes: bin36.fa_assembly.RAST.CDS.1553 and bin36.fa_assembly.RAST.CDS.1553_mRNA

26. 8-methyl-3-oxo-nonanoyl-ACP:NADP+ oxidoreductase (rxn05418_c0), EC 1.1.1.0
   NADPH + H+ + 8-methyl-3-oxo-nonanoyl-ACP ⇌ NADP + 8-methyl-3-hydroxy-nonanoyl-ACP  (cytosol)
   Genes: bin36.fa_assembly.RAST.CDS.1553 and bin36.fa_assembly.RAST.CDS.1553_mRNA

27. NAD kinase (dTTP) (rxn10060_c0), EC 2.7.1.23
   NAD + TTP → NADP + H+ + dTDP  (cytosol)
   Genes: bin36.fa_assembly.RAST.CDS.920 and bin36.fa_assembly.RAST.CDS.920_mRNA

28. palmitoyl-lipoteichoic acid synthesis (n=24), linked, N-acetylglucosamine substituted (rxn10307_c0), EC 2.7.8.-
   24 UDP-N-acetylglucosamine + Palmitoyllipoteichoic acid (n=24), linked, unsubstituted ⇌ 24 UDP + Palmitoyllipoteichoic acid (n=24), linked, N-acetyl-D-glucosamine  (cytosol)
   Genes: bin36.fa_assembly.RAST.CDS.368_mRNA and bin36.fa_assembly.RAST.CDS.368

29. methionyl aminopeptidase (rxn12638_c0)
   H2O + gly-pro-L → Glycine + L-Proline  (cytosol)
   Genes: bin36.fa_assembly.RAST.CDS.1227 and bin36.fa_assembly.RAST.CDS.1227_mRNA

30. FACOAL150(anteiso) (rxn05248_c0), EC 6.2.1.3
   ATP + CoA + fa4 → PPi + AMP + fa4coa  (cytosol)
   Genes: bin36.fa_assembly.RAST.CDS.254 and bin36.fa_assembly.RAST.CDS.33_mRNA and bin36.fa_assembly.RAST.CDS.33 and bin36.fa_assembly.RAST.CDS.1447 and bin36.fa_assembly.RAST.CDS.1447_mRNA and bin36.fa_assembly.RAST.CDS.254_mRNA

31. anteisopentadecanoyl-1-acylglycerol-3-phosphate O-acyltransferase (rxn10218_c0), EC 2.3.1.51
   fa4coa + 1-anteisopentadecanoyl-sn-glycerol 3-phosphate → CoA + H+ + 1,2-dianteisopentadecanoyl-sn-glycerol 3-phosphate  (cytosol)
   Genes: bin36.fa_assembly.RAST.CDS.288

32. anteisopentadecanoyl-phosphatidate cytidylyltransferase (rxn10224_c0), EC 2.7.7.41
   CTP + 1,2-dianteisopentadecanoyl-sn-glycerol 3-phosphate → PPi + H+ + CDP-1,2-dianteisopentadecanoylglycerol  (cytosol)
   Genes: bin36.fa_assembly.RAST.CDS.813_mRNA and bin36.fa_assembly.RAST.CDS.813

33. anteisopentadecanoyl-CDPdiacylglycerol:sn-glycerol-3-phosphate 3-phosphatidyltransferase (rxn10263_c0), EC 2.7.8.5
   Glycerol-3-phosphate + CDP-1,2-dianteisopentadecanoylglycerol ⇌ CMP + Dianteisopentadecanoylphosphatidylglycerophosphate  (cytosol)
   Genes: bin36.fa_assembly.RAST.CDS.1320_mRNA and bin36.fa_assembly.RAST.CDS.1320

34. anteisopentadecanoyl-lipoteichoic acid synthesis (n=24), linked, N-acetylglucosamine substituted (rxn10314_c0), EC 2.7.8.-
   24 UDP-N-acetylglucosamine + Anteisopentadecanoyllipoteichoic acid (n=24), linked, unsubstituted ⇌ 24 UDP + Anteisopentadecanoyllipoteichoic acid (n=24), linked, N-acetyl-D-glucosamine  (cytosol)
   Genes: bin36.fa_assembly.RAST.CDS.368_mRNA and bin36.fa_assembly.RAST.CDS.368

35. stearoyl-1-acylglycerol-3-phosphate O-acyltransferase (rxn10213_c0), EC 2.3.1.51
   H+ + strcoa + 1-octadecanoyl-sn-glycerol 3-phosphate → CoA + 1,2-dioctadecanoyl-sn-glycerol 3-phosphate  (cytosol)
   Genes: bin36.fa_assembly.RAST.CDS.288

36. 4-methyl-3-oxo-pentanoyl-ACP:NADP+ oxidoreductase (rxn05410_c0), EC 1.1.1.0
   NADPH + H+ + 4-methyl-3-oxo-pentanoyl-ACP ⇌ NADP + 4-methyl-3-hydroxy-pentanoyl-ACP  (cytosol)
   Genes: bin36.fa_assembly.RAST.CDS.1553 and bin36.fa_assembly.RAST.CDS.1553_mRNA

37. 10-methyl-3-oxo-undecanoyl-ACP:NADP+ oxidoreductase (rxn05422_c0), EC 1.1.1.0
   NADPH + H+ + 10-methyl-3-oxo-undecanoyl-ACP ⇌ NADP + 10-methyl-3-hydroxy-undecanoyl-ACP  (cytosol)
   Genes: bin36.fa_assembly.RAST.CDS.1553 and bin36.fa_assembly.RAST.CDS.1553_mRNA

38. 5-methyl-3-oxo-hexanoyl-ACP:NADP+ oxidoreductase (rxn05385_c0), EC 1.1.1.0
   NADPH + H+ + 5-methyl-3-oxo-hexanoyl-ACP ⇌ NADP + 5-methyl-3-hydroxy-hexanoyl-ACP  (cytosol)
   Genes: bin36.fa_assembly.RAST.CDS.1553 and bin36.fa_assembly.RAST.CDS.1553_mRNA

39. 5-methyl-3-hydroxy-hexanoyl-ACP hydro-lyase (rxn05386_c0), EC 4.2.1.0
   5-methyl-3-hydroxy-hexanoyl-ACP ⇌ H2O + 5-methyl-trans-hex-2-enoyl-ACP  (cytosol)
   Genes: bin36.fa_assembly.RAST.CDS.183_mRNA and bin36.fa_assembly.RAST.CDS.183 and bin36.fa_assembly.RAST.CDS.344 and bin36.fa_assembly.RAST.CDS.344_mRNA

40. Acetyl-CoA:carbon-dioxide ligase (ADP-forming) (rxn06673_c0), EC 6.4.1.2
   Acetyl-CoA + Carboxybiotin-carboxyl-carrier protein → Malonyl-CoA + Holo-[carboxylase]  (cytosol)
   Genes: bin36.fa_assembly.RAST.CDS.575

41. 7-methyl-3-oxo-octanoyl-ACP:NADP+ oxidoreductase (rxn05389_c0), EC 1.1.1.0
   NADPH + H+ + 7-methyl-3-oxo-octanoyl-ACP ⇌ NADP + 7-methyl-3-hydroxy-octanoyl-ACP  (cytosol)
   Genes: bin36.fa_assembly.RAST.CDS.1553 and bin36.fa_assembly.RAST.CDS.1553_mRNA

42. 7-methyl-3-hydroxy-octanoyl-ACP hydro-lyase (rxn05390_c0), EC 4.2.1.0
   7-methyl-3-hydroxy-octanoyl-ACP ⇌ H2O + 7-methyl-trans-oct-2-enoyl-ACP  (cytosol)
   Genes: bin36.fa_assembly.RAST.CDS.183_mRNA and bin36.fa_assembly.RAST.CDS.183 and bin36.fa_assembly.RAST.CDS.344 and bin36.fa_assembly.RAST.CDS.344_mRNA

43. aldehyde dehydrogenase (aminoacetaldehyde, NAD) (rxn05735_c0)
   H2O + NAD + Aminoacetaldehyde → NADH + Glycine + 2 H+  (cytosol)
   Genes: bin36.fa_assembly.RAST.CDS.1759_mRNA and bin36.fa_assembly.RAST.CDS.1759

44. aminopeptidase (rxn12643_c0), EC 3.4.13.18
   H2O + Ala-Leu → L-Alanine + L-Leucine  (cytosol)
   Genes: bin36.fa_assembly.RAST.CDS.1227 and bin36.fa_assembly.RAST.CDS.1227_mRNA

45. FACOAL170(anteiso) (rxn05251_c0), EC 6.2.1.3
   ATP + CoA + fa12 → PPi + AMP + fa12coa  (cytosol)
   Genes: bin36.fa_assembly.RAST.CDS.254 and bin36.fa_assembly.RAST.CDS.33_mRNA and bin36.fa_assembly.RAST.CDS.33 and bin36.fa_assembly.RAST.CDS.1447 and bin36.fa_assembly.RAST.CDS.1447_mRNA and bin36.fa_assembly.RAST.CDS.254_mRNA

46. anteisoheptadecanoyl-1-acylglycerol-3-phosphate O-acyltransferase (rxn10215_c0), EC 2.3.1.51
   fa12coa + 1-anteisoheptadecanoyl-sn-glycerol 3-phosphate → CoA + H+ + 1,2-dianteisoheptadecanoyl-sn-glycerol 3-phosphate  (cytosol)
   Genes: bin36.fa_assembly.RAST.CDS.288

47. anteisoheptadecanoyl-phosphatidate cytidylyltransferase (rxn10221_c0), EC 2.7.7.41
   CTP + 1,2-dianteisoheptadecanoyl-sn-glycerol 3-phosphate → PPi + H+ + CDP-1,2-dianteisoheptadecanoylglycerol  (cytosol)
   Genes: bin36.fa_assembly.RAST.CDS.813_mRNA and bin36.fa_assembly.RAST.CDS.813

48. anteisoheptadecanoyl-CDPdiacylglycerol:sn-glycerol-3-phosphate 3-phosphatidyltransferase (rxn10260_c0), EC 2.7.8.5
   Glycerol-3-phosphate + CDP-1,2-dianteisoheptadecanoylglycerol ⇌ CMP + Dianteisoheptadecanoylphosphatidylglycerophosphate  (cytosol)
   Genes: bin36.fa_assembly.RAST.CDS.1320_mRNA and bin36.fa_assembly.RAST.CDS.1320

49. 14-methyl-3-oxo-pentadecanoyl-ACP:NADP+ oxidoreductase (rxn05430_c0), EC 1.1.1.0
   NADPH + H+ + 14-methyl-3-oxo-pentadecanoyl-ACP ⇌ NADP + 14-methyl-3-hydroxy-pentadecanoyl-ACP  (cytosol)
   Genes: bin36.fa_assembly.RAST.CDS.1553 and bin36.fa_assembly.RAST.CDS.1553_mRNA